Glycerolipid metabolism in Homo sapiens (part 1 of 2)
Subsystem of ecModel_batch (SysBioChalmers/EnzymeConstrained_humanModels), a genome-scale metabolic model of Homo sapiens. It holds 359 reactions and 41 genes.

- glycerol + NADP+ -> pmet_HMR_0458 in the mitochondria. (arm), encoded by AKR1B1 or AKR1A1 or ADH5 or AKR1B10.
- 1.9425e-06 prot_P15121 [extracellular] + pmet_HMR_0458 [mitochondria] -> glyceraldehyde [mitochondria] + H+ [mitochondria] + NADPH [mitochondria]. (No1), encoded by AKR1B1.
- glyceraldehyde + H2O + NAD+ -> pmet_HMR_0459 in the mitochondria. (arm), encoded by ALDH3A2 or ALDH2 or ALDH1B1 or ALDH9A1 or ALDH7A1.
- 7.9365e-05 prot_P51648 [extracellular] + pmet_HMR_0459 [mitochondria] -> glycerate [mitochondria] + 2 H+ [mitochondria] + NADH [mitochondria]. (No1), encoded by ALDH3A2.
- 7.9365e-05 prot_P05091 [extracellular] + pmet_HMR_0459 [mitochondria] -> glycerate [mitochondria] + 2 H+ [mitochondria] + NADH [mitochondria]. (No2), encoded by ALDH2.
- 7.9365e-05 prot_P30837 [extracellular] + pmet_HMR_0459 [mitochondria] -> glycerate [mitochondria] + 2 H+ [mitochondria] + NADH [mitochondria]. (No3), encoded by ALDH1B1.
- 7.9365e-05 prot_P49189 [extracellular] + pmet_HMR_0459 [mitochondria] -> glycerate [mitochondria] + 2 H+ [mitochondria] + NADH [mitochondria]. (No4), encoded by ALDH9A1.
- 7.9365e-05 prot_P49419 [extracellular] + pmet_HMR_0459 [mitochondria] -> glycerate [mitochondria] + 2 H+ [mitochondria] + NADH [mitochondria]. (No5), encoded by ALDH7A1.
- 0.0098155 prot_P14550 [extracellular] + pmet_HMR_0458 [mitochondria] -> glyceraldehyde [mitochondria] + H+ [mitochondria] + NADPH [mitochondria]. (No2), encoded by AKR1A1.
- 9.812e-07 prot_P11766 [extracellular] + pmet_HMR_0458 [mitochondria] -> glyceraldehyde [mitochondria] + H+ [mitochondria] + NADPH [mitochondria]. (No3), encoded by ADH5.
- 1.1067e-06 prot_O60218 [extracellular] + pmet_HMR_0458 [mitochondria] -> glyceraldehyde [mitochondria] + H+ [mitochondria] + NADPH [mitochondria]. (No4), encoded by AKR1B10.
- lauroyl-CoA + sn-glycerol-3-phosphate -> pmet_HMR_0486 in the cytosol. (arm), encoded by GPAM or GPAT3 or GPAT4 or GPAT2.
- pmet_HMR_0486 [cytosol] + 0.0030259 prot_Q9HCL2 [extracellular] -> 1-acylglycerol-3P-laur [cytosol] + CoA [cytosol]. (No1), encoded by GPAM.
- pmet_HMR_0486 [cytosol] + 0.0030259 prot_Q53EU6 [extracellular] -> 1-acylglycerol-3P-laur [cytosol] + CoA [cytosol]. (No2), encoded by GPAT3.
- pmet_HMR_0486 [cytosol] + 0.0030259 prot_Q86UL3 [extracellular] -> 1-acylglycerol-3P-laur [cytosol] + CoA [cytosol]. (No3), encoded by GPAT4.
- pmet_HMR_0486 [cytosol] + 0.0030259 prot_Q6NUI2 [extracellular] -> 1-acylglycerol-3P-laur [cytosol] + CoA [cytosol]. (No4), encoded by GPAT2.
- sn-glycerol-3-phosphate + tridecanoyl-CoA -> pmet_HMR_0487 in the cytosol. (arm), encoded by GPAM or GPAT3 or GPAT4 or GPAT2.
- 0.0030259 prot_Q9HCL2 [extracellular] + pmet_HMR_0487 [cytosol] -> 1-acylglycerol-3P-tridec [cytosol] + CoA [cytosol]. (No1), encoded by GPAM.
- 0.0030259 prot_Q53EU6 [extracellular] + pmet_HMR_0487 [cytosol] -> 1-acylglycerol-3P-tridec [cytosol] + CoA [cytosol]. (No2), encoded by GPAT3.
- 0.0030259 prot_Q86UL3 [extracellular] + pmet_HMR_0487 [cytosol] -> 1-acylglycerol-3P-tridec [cytosol] + CoA [cytosol]. (No3), encoded by GPAT4.
- 0.0030259 prot_Q6NUI2 [extracellular] + pmet_HMR_0487 [cytosol] -> 1-acylglycerol-3P-tridec [cytosol] + CoA [cytosol]. (No4), encoded by GPAT2.
- myristoyl-CoA + sn-glycerol-3-phosphate -> pmet_HMR_0488 in the cytosol. (arm), encoded by GPAM or GPAT3 or GPAT4 or GPAT2.
- 0.0030259 prot_Q9HCL2 [extracellular] + pmet_HMR_0488 [cytosol] -> 1-acylglycerol-3P-myrist [cytosol] + CoA [cytosol]. (No1), encoded by GPAM.
- 0.0030259 prot_Q53EU6 [extracellular] + pmet_HMR_0488 [cytosol] -> 1-acylglycerol-3P-myrist [cytosol] + CoA [cytosol]. (No2), encoded by GPAT3.
- 0.0030259 prot_Q86UL3 [extracellular] + pmet_HMR_0488 [cytosol] -> 1-acylglycerol-3P-myrist [cytosol] + CoA [cytosol]. (No3), encoded by GPAT4.
- 0.0030259 prot_Q6NUI2 [extracellular] + pmet_HMR_0488 [cytosol] -> 1-acylglycerol-3P-myrist [cytosol] + CoA [cytosol]. (No4), encoded by GPAT2.
- (9E)-tetradecenoyl-CoA + sn-glycerol-3-phosphate -> pmet_HMR_0489 in the cytosol. (arm), encoded by GPAM or GPAT3 or GPAT4 or GPAT2.
- 0.0030259 prot_Q9HCL2 [extracellular] + pmet_HMR_0489 [cytosol] -> 1-acylglycerol-3P-9-tetrade [cytosol] + CoA [cytosol]. (No1), encoded by GPAM.
- 0.0030259 prot_Q53EU6 [extracellular] + pmet_HMR_0489 [cytosol] -> 1-acylglycerol-3P-9-tetrade [cytosol] + CoA [cytosol]. (No2), encoded by GPAT3.
- 0.0030259 prot_Q86UL3 [extracellular] + pmet_HMR_0489 [cytosol] -> 1-acylglycerol-3P-9-tetrade [cytosol] + CoA [cytosol]. (No3), encoded by GPAT4.
- 0.0030259 prot_Q6NUI2 [extracellular] + pmet_HMR_0489 [cytosol] -> 1-acylglycerol-3P-9-tetrade [cytosol] + CoA [cytosol]. (No4), encoded by GPAT2.
- (7Z)-tetradecenoyl-CoA + 2 H+ + sn-glycerol-3-phosphate -> pmet_HMR_0490 in the cytosol. (arm), encoded by GPAM or GPAT3 or GPAT4 or GPAT2.
- 0.0030259 prot_Q9HCL2 [extracellular] + pmet_HMR_0490 [cytosol] -> 1-acylglycerol-3P-7-tetrade [cytosol] + CoA [cytosol]. (No1), encoded by GPAM.
- 0.0030259 prot_Q53EU6 [extracellular] + pmet_HMR_0490 [cytosol] -> 1-acylglycerol-3P-7-tetrade [cytosol] + CoA [cytosol]. (No2), encoded by GPAT3.
- 0.0030259 prot_Q86UL3 [extracellular] + pmet_HMR_0490 [cytosol] -> 1-acylglycerol-3P-7-tetrade [cytosol] + CoA [cytosol]. (No3), encoded by GPAT4.
- 0.0030259 prot_Q6NUI2 [extracellular] + pmet_HMR_0490 [cytosol] -> 1-acylglycerol-3P-7-tetrade [cytosol] + CoA [cytosol]. (No4), encoded by GPAT2.
- 5-tetradecenoyl-CoA + sn-glycerol-3-phosphate -> pmet_HMR_0491 in the cytosol. (arm), encoded by GPAM or GPAT3 or GPAT4 or GPAT2.
- 0.0030259 prot_Q9HCL2 [extracellular] + pmet_HMR_0491 [cytosol] -> 1-acylglycerol-3P-5-tetrade [cytosol] + CoA [cytosol]. (No1), encoded by GPAM.
- 0.0030259 prot_Q53EU6 [extracellular] + pmet_HMR_0491 [cytosol] -> 1-acylglycerol-3P-5-tetrade [cytosol] + CoA [cytosol]. (No2), encoded by GPAT3.
- 0.0030259 prot_Q86UL3 [extracellular] + pmet_HMR_0491 [cytosol] -> 1-acylglycerol-3P-5-tetrade [cytosol] + CoA [cytosol]. (No3), encoded by GPAT4.
- 0.0030259 prot_Q6NUI2 [extracellular] + pmet_HMR_0491 [cytosol] -> 1-acylglycerol-3P-5-tetrade [cytosol] + CoA [cytosol]. (No4), encoded by GPAT2.
- pentadecanoyl-CoA + sn-glycerol-3-phosphate -> pmet_HMR_0492 in the cytosol. (arm), encoded by GPAM or GPAT3 or GPAT4 or GPAT2.
- 0.0030259 prot_Q9HCL2 [extracellular] + pmet_HMR_0492 [cytosol] -> 1-acylglycerol-3P-pentade [cytosol] + CoA [cytosol]. (No1), encoded by GPAM.
- 0.0030259 prot_Q53EU6 [extracellular] + pmet_HMR_0492 [cytosol] -> 1-acylglycerol-3P-pentade [cytosol] + CoA [cytosol]. (No2), encoded by GPAT3.
- 0.0030259 prot_Q86UL3 [extracellular] + pmet_HMR_0492 [cytosol] -> 1-acylglycerol-3P-pentade [cytosol] + CoA [cytosol]. (No3), encoded by GPAT4.
- 0.0030259 prot_Q6NUI2 [extracellular] + pmet_HMR_0492 [cytosol] -> 1-acylglycerol-3P-pentade [cytosol] + CoA [cytosol]. (No4), encoded by GPAT2.
- palmitoyl-CoA + sn-glycerol-3-phosphate -> pmet_HMR_0493 in the cytosol. (arm), encoded by GPAM or GPAT3 or GPAT4 or GPAT2.
- 0.0030259 prot_Q9HCL2 [extracellular] + pmet_HMR_0493 [cytosol] -> 1-acylglycerol-3P-palm [cytosol] + CoA [cytosol]. (No1), encoded by GPAM.
- 0.0030259 prot_Q53EU6 [extracellular] + pmet_HMR_0493 [cytosol] -> 1-acylglycerol-3P-palm [cytosol] + CoA [cytosol]. (No2), encoded by GPAT3.
- 0.0030259 prot_Q86UL3 [extracellular] + pmet_HMR_0493 [cytosol] -> 1-acylglycerol-3P-palm [cytosol] + CoA [cytosol]. (No3), encoded by GPAT4.
- 0.0030259 prot_Q6NUI2 [extracellular] + pmet_HMR_0493 [cytosol] -> 1-acylglycerol-3P-palm [cytosol] + CoA [cytosol]. (No4), encoded by GPAT2.
- palmitoleoyl-CoA + sn-glycerol-3-phosphate -> pmet_HMR_0494 in the cytosol. (arm), encoded by GPAM or GPAT3 or GPAT4 or GPAT2.
- 0.0030259 prot_Q9HCL2 [extracellular] + pmet_HMR_0494 [cytosol] -> 1-acylglycerol-3P-palmn [cytosol] + CoA [cytosol]. (No1), encoded by GPAM.
- 0.0030259 prot_Q53EU6 [extracellular] + pmet_HMR_0494 [cytosol] -> 1-acylglycerol-3P-palmn [cytosol] + CoA [cytosol]. (No2), encoded by GPAT3.
- 0.0030259 prot_Q86UL3 [extracellular] + pmet_HMR_0494 [cytosol] -> 1-acylglycerol-3P-palmn [cytosol] + CoA [cytosol]. (No3), encoded by GPAT4.
- 0.0030259 prot_Q6NUI2 [extracellular] + pmet_HMR_0494 [cytosol] -> 1-acylglycerol-3P-palmn [cytosol] + CoA [cytosol]. (No4), encoded by GPAT2.
- 7-hexadecenoyl-CoA + sn-glycerol-3-phosphate -> pmet_HMR_0495 in the cytosol. (arm), encoded by GPAM or GPAT3 or GPAT4 or GPAT2.
- 0.0030259 prot_Q9HCL2 [extracellular] + pmet_HMR_0495 [cytosol] -> 1-acylglycerol-3P-7-hexade [cytosol] + CoA [cytosol]. (No1), encoded by GPAM.
- 0.0030259 prot_Q53EU6 [extracellular] + pmet_HMR_0495 [cytosol] -> 1-acylglycerol-3P-7-hexade [cytosol] + CoA [cytosol]. (No2), encoded by GPAT3.
- 0.0030259 prot_Q86UL3 [extracellular] + pmet_HMR_0495 [cytosol] -> 1-acylglycerol-3P-7-hexade [cytosol] + CoA [cytosol]. (No3), encoded by GPAT4.
- 0.0030259 prot_Q6NUI2 [extracellular] + pmet_HMR_0495 [cytosol] -> 1-acylglycerol-3P-7-hexade [cytosol] + CoA [cytosol]. (No4), encoded by GPAT2.
- heptadecanoyl-CoA + sn-glycerol-3-phosphate -> pmet_HMR_0496 in the cytosol. (arm), encoded by GPAM or GPAT3 or GPAT4 or GPAT2.
- 0.0030259 prot_Q9HCL2 [extracellular] + pmet_HMR_0496 [cytosol] -> 1-acylglycerol-3P-heptade [cytosol] + CoA [cytosol]. (No1), encoded by GPAM.
- 0.0030259 prot_Q53EU6 [extracellular] + pmet_HMR_0496 [cytosol] -> 1-acylglycerol-3P-heptade [cytosol] + CoA [cytosol]. (No2), encoded by GPAT3.
- 0.0030259 prot_Q86UL3 [extracellular] + pmet_HMR_0496 [cytosol] -> 1-acylglycerol-3P-heptade [cytosol] + CoA [cytosol]. (No3), encoded by GPAT4.
- 0.0030259 prot_Q6NUI2 [extracellular] + pmet_HMR_0496 [cytosol] -> 1-acylglycerol-3P-heptade [cytosol] + CoA [cytosol]. (No4), encoded by GPAT2.
- (10Z)-heptadecenoyl-CoA + sn-glycerol-3-phosphate -> pmet_HMR_0497 in the cytosol. (arm), encoded by GPAM or GPAT3 or GPAT4 or GPAT2.
- 0.0030259 prot_Q9HCL2 [extracellular] + pmet_HMR_0497 [cytosol] -> 1-acylglycerol-3P-10-heptade [cytosol] + CoA [cytosol]. (No1), encoded by GPAM.
- 0.0030259 prot_Q53EU6 [extracellular] + pmet_HMR_0497 [cytosol] -> 1-acylglycerol-3P-10-heptade [cytosol] + CoA [cytosol]. (No2), encoded by GPAT3.
- 0.0030259 prot_Q86UL3 [extracellular] + pmet_HMR_0497 [cytosol] -> 1-acylglycerol-3P-10-heptade [cytosol] + CoA [cytosol]. (No3), encoded by GPAT4.
- 0.0030259 prot_Q6NUI2 [extracellular] + pmet_HMR_0497 [cytosol] -> 1-acylglycerol-3P-10-heptade [cytosol] + CoA [cytosol]. (No4), encoded by GPAT2.
- 9-heptadecenoyl-CoA + sn-glycerol-3-phosphate -> pmet_HMR_0498 in the cytosol. (arm), encoded by GPAM or GPAT3 or GPAT4 or GPAT2.
- 0.0030259 prot_Q9HCL2 [extracellular] + pmet_HMR_0498 [cytosol] -> 1-acylglycerol-3P-9-heptade [cytosol] + CoA [cytosol]. (No1), encoded by GPAM.
- 0.0030259 prot_Q53EU6 [extracellular] + pmet_HMR_0498 [cytosol] -> 1-acylglycerol-3P-9-heptade [cytosol] + CoA [cytosol]. (No2), encoded by GPAT3.
- 0.0030259 prot_Q86UL3 [extracellular] + pmet_HMR_0498 [cytosol] -> 1-acylglycerol-3P-9-heptade [cytosol] + CoA [cytosol]. (No3), encoded by GPAT4.
- 0.0030259 prot_Q6NUI2 [extracellular] + pmet_HMR_0498 [cytosol] -> 1-acylglycerol-3P-9-heptade [cytosol] + CoA [cytosol]. (No4), encoded by GPAT2.
- sn-glycerol-3-phosphate + stearoyl-CoA -> pmet_HMR_0499 in the cytosol. (arm), encoded by GPAM or GPAT3 or GPAT4 or GPAT2.
- 0.0030259 prot_Q9HCL2 [extracellular] + pmet_HMR_0499 [cytosol] -> 1-acylglycerol-3P-stea [cytosol] + CoA [cytosol]. (No1), encoded by GPAM.
- 0.0030259 prot_Q53EU6 [extracellular] + pmet_HMR_0499 [cytosol] -> 1-acylglycerol-3P-stea [cytosol] + CoA [cytosol]. (No2), encoded by GPAT3.
- 0.0030259 prot_Q86UL3 [extracellular] + pmet_HMR_0499 [cytosol] -> 1-acylglycerol-3P-stea [cytosol] + CoA [cytosol]. (No3), encoded by GPAT4.
- 0.0030259 prot_Q6NUI2 [extracellular] + pmet_HMR_0499 [cytosol] -> 1-acylglycerol-3P-stea [cytosol] + CoA [cytosol]. (No4), encoded by GPAT2.
- (13Z)-octadecenoyl-CoA + sn-glycerol-3-phosphate -> pmet_HMR_0500 in the cytosol. (arm), encoded by GPAM or GPAT3 or GPAT4 or GPAT2.
- 0.0030259 prot_Q9HCL2 [extracellular] + pmet_HMR_0500 [cytosol] -> 1-acylglycerol-3P-13-octade [cytosol] + CoA [cytosol]. (No1), encoded by GPAM.
- 0.0030259 prot_Q53EU6 [extracellular] + pmet_HMR_0500 [cytosol] -> 1-acylglycerol-3P-13-octade [cytosol] + CoA [cytosol]. (No2), encoded by GPAT3.
- 0.0030259 prot_Q86UL3 [extracellular] + pmet_HMR_0500 [cytosol] -> 1-acylglycerol-3P-13-octade [cytosol] + CoA [cytosol]. (No3), encoded by GPAT4.
- 0.0030259 prot_Q6NUI2 [extracellular] + pmet_HMR_0500 [cytosol] -> 1-acylglycerol-3P-13-octade [cytosol] + CoA [cytosol]. (No4), encoded by GPAT2.
- cis-vaccenoyl-CoA + sn-glycerol-3-phosphate -> pmet_HMR_0501 in the cytosol. (arm), encoded by GPAM or GPAT3 or GPAT4 or GPAT2.
- 0.0030259 prot_Q9HCL2 [extracellular] + pmet_HMR_0501 [cytosol] -> 1-acylglycerol-3P-cis-vac [cytosol] + CoA [cytosol]. (No1), encoded by GPAM.
- 0.0030259 prot_Q53EU6 [extracellular] + pmet_HMR_0501 [cytosol] -> 1-acylglycerol-3P-cis-vac [cytosol] + CoA [cytosol]. (No2), encoded by GPAT3.
- 0.0030259 prot_Q86UL3 [extracellular] + pmet_HMR_0501 [cytosol] -> 1-acylglycerol-3P-cis-vac [cytosol] + CoA [cytosol]. (No3), encoded by GPAT4.
- 0.0030259 prot_Q6NUI2 [extracellular] + pmet_HMR_0501 [cytosol] -> 1-acylglycerol-3P-cis-vac [cytosol] + CoA [cytosol]. (No4), encoded by GPAT2.
- oleoyl-CoA + sn-glycerol-3-phosphate -> pmet_HMR_0502 in the cytosol. (arm), encoded by GPAM or GPAT3 or GPAT4 or GPAT2.
- 0.0030259 prot_Q9HCL2 [extracellular] + pmet_HMR_0502 [cytosol] -> 1-acylglycerol-3P-ol [cytosol] + CoA [cytosol]. (No1), encoded by GPAM.
- 0.0030259 prot_Q53EU6 [extracellular] + pmet_HMR_0502 [cytosol] -> 1-acylglycerol-3P-ol [cytosol] + CoA [cytosol]. (No2), encoded by GPAT3.
- 0.0030259 prot_Q86UL3 [extracellular] + pmet_HMR_0502 [cytosol] -> 1-acylglycerol-3P-ol [cytosol] + CoA [cytosol]. (No3), encoded by GPAT4.
- 0.0030259 prot_Q6NUI2 [extracellular] + pmet_HMR_0502 [cytosol] -> 1-acylglycerol-3P-ol [cytosol] + CoA [cytosol]. (No4), encoded by GPAT2.
- (9E)-octadecenoyl-CoA + sn-glycerol-3-phosphate -> pmet_HMR_0503 in the cytosol. (arm), encoded by GPAM or GPAT3 or GPAT4 or GPAT2.
- 0.0030259 prot_Q9HCL2 [extracellular] + pmet_HMR_0503 [cytosol] -> 1-acylglycerol-3P-9-octade [cytosol] + CoA [cytosol]. (No1), encoded by GPAM.
- 0.0030259 prot_Q53EU6 [extracellular] + pmet_HMR_0503 [cytosol] -> 1-acylglycerol-3P-9-octade [cytosol] + CoA [cytosol]. (No2), encoded by GPAT3.
- 0.0030259 prot_Q86UL3 [extracellular] + pmet_HMR_0503 [cytosol] -> 1-acylglycerol-3P-9-octade [cytosol] + CoA [cytosol]. (No3), encoded by GPAT4.
- 0.0030259 prot_Q6NUI2 [extracellular] + pmet_HMR_0503 [cytosol] -> 1-acylglycerol-3P-9-octade [cytosol] + CoA [cytosol]. (No4), encoded by GPAT2.
- (7Z)-octadecenoyl-CoA + sn-glycerol-3-phosphate -> pmet_HMR_0504 in the cytosol. (arm), encoded by GPAM or GPAT3 or GPAT4 or GPAT2.
- 0.0030259 prot_Q9HCL2 [extracellular] + pmet_HMR_0504 [cytosol] -> 1-acylglycerol-3P-7-octade [cytosol] + CoA [cytosol]. (No1), encoded by GPAM.
- 0.0030259 prot_Q53EU6 [extracellular] + pmet_HMR_0504 [cytosol] -> 1-acylglycerol-3P-7-octade [cytosol] + CoA [cytosol]. (No2), encoded by GPAT3.
- 0.0030259 prot_Q86UL3 [extracellular] + pmet_HMR_0504 [cytosol] -> 1-acylglycerol-3P-7-octade [cytosol] + CoA [cytosol]. (No3), encoded by GPAT4.
- 0.0030259 prot_Q6NUI2 [extracellular] + pmet_HMR_0504 [cytosol] -> 1-acylglycerol-3P-7-octade [cytosol] + CoA [cytosol]. (No4), encoded by GPAT2.
- (6Z,9Z)-octadecadienoyl-CoA + sn-glycerol-3-phosphate -> pmet_HMR_0505 in the cytosol. (arm), encoded by GPAM or GPAT3 or GPAT4 or GPAT2.
- 0.0030259 prot_Q9HCL2 [extracellular] + pmet_HMR_0505 [cytosol] -> 1-acylglycerol-3P-6,9-octa [cytosol] + CoA [cytosol]. (No1), encoded by GPAM.
- 0.0030259 prot_Q53EU6 [extracellular] + pmet_HMR_0505 [cytosol] -> 1-acylglycerol-3P-6,9-octa [cytosol] + CoA [cytosol]. (No2), encoded by GPAT3.
- 0.0030259 prot_Q86UL3 [extracellular] + pmet_HMR_0505 [cytosol] -> 1-acylglycerol-3P-6,9-octa [cytosol] + CoA [cytosol]. (No3), encoded by GPAT4.
- 0.0030259 prot_Q6NUI2 [extracellular] + pmet_HMR_0505 [cytosol] -> 1-acylglycerol-3P-6,9-octa [cytosol] + CoA [cytosol]. (No4), encoded by GPAT2.
- nonadecanoyl-CoA + sn-glycerol-3-phosphate -> pmet_HMR_0506 in the cytosol. (arm), encoded by GPAM or GPAT3 or GPAT4 or GPAT2.
- 0.0030259 prot_Q9HCL2 [extracellular] + pmet_HMR_0506 [cytosol] -> 1-acylglycerol-3P-nanode [cytosol] + CoA [cytosol]. (No1), encoded by GPAM.
- 0.0030259 prot_Q53EU6 [extracellular] + pmet_HMR_0506 [cytosol] -> 1-acylglycerol-3P-nanode [cytosol] + CoA [cytosol]. (No2), encoded by GPAT3.
- 0.0030259 prot_Q86UL3 [extracellular] + pmet_HMR_0506 [cytosol] -> 1-acylglycerol-3P-nanode [cytosol] + CoA [cytosol]. (No3), encoded by GPAT4.
- 0.0030259 prot_Q6NUI2 [extracellular] + pmet_HMR_0506 [cytosol] -> 1-acylglycerol-3P-nanode [cytosol] + CoA [cytosol]. (No4), encoded by GPAT2.
- eicosanoyl-CoA + sn-glycerol-3-phosphate -> pmet_HMR_0507 in the cytosol. (arm), encoded by GPAM or GPAT3 or GPAT4 or GPAT2.
- 0.0030259 prot_Q9HCL2 [extracellular] + pmet_HMR_0507 [cytosol] -> 1-acylglycerol-3P-eico [cytosol] + CoA [cytosol]. (No1), encoded by GPAM.
- 0.0030259 prot_Q53EU6 [extracellular] + pmet_HMR_0507 [cytosol] -> 1-acylglycerol-3P-eico [cytosol] + CoA [cytosol]. (No2), encoded by GPAT3.
- 0.0030259 prot_Q86UL3 [extracellular] + pmet_HMR_0507 [cytosol] -> 1-acylglycerol-3P-eico [cytosol] + CoA [cytosol]. (No3), encoded by GPAT4.
- 0.0030259 prot_Q6NUI2 [extracellular] + pmet_HMR_0507 [cytosol] -> 1-acylglycerol-3P-eico [cytosol] + CoA [cytosol]. (No4), encoded by GPAT2.
- (13Z)-eicosenoyl-CoA + sn-glycerol-3-phosphate -> pmet_HMR_0508 in the cytosol. (arm), encoded by GPAM or GPAT3 or GPAT4 or GPAT2.
- 0.0030259 prot_Q9HCL2 [extracellular] + pmet_HMR_0508 [cytosol] -> 1-acylglycerol-3P-13-eicose [cytosol] + CoA [cytosol]. (No1), encoded by GPAM.
- 0.0030259 prot_Q53EU6 [extracellular] + pmet_HMR_0508 [cytosol] -> 1-acylglycerol-3P-13-eicose [cytosol] + CoA [cytosol]. (No2), encoded by GPAT3.
- 0.0030259 prot_Q86UL3 [extracellular] + pmet_HMR_0508 [cytosol] -> 1-acylglycerol-3P-13-eicose [cytosol] + CoA [cytosol]. (No3), encoded by GPAT4.
- 0.0030259 prot_Q6NUI2 [extracellular] + pmet_HMR_0508 [cytosol] -> 1-acylglycerol-3P-13-eicose [cytosol] + CoA [cytosol]. (No4), encoded by GPAT2.
- (11Z)-eicosenoyl-CoA + sn-glycerol-3-phosphate -> pmet_HMR_0509 in the cytosol. (arm), encoded by GPAM or GPAT3 or GPAT4 or GPAT2.
- 0.0030259 prot_Q9HCL2 [extracellular] + pmet_HMR_0509 [cytosol] -> 1-acylglycerol-3P-11-eico [cytosol] + CoA [cytosol]. (No1), encoded by GPAM.
- 0.0030259 prot_Q53EU6 [extracellular] + pmet_HMR_0509 [cytosol] -> 1-acylglycerol-3P-11-eico [cytosol] + CoA [cytosol]. (No2), encoded by GPAT3.
- 0.0030259 prot_Q86UL3 [extracellular] + pmet_HMR_0509 [cytosol] -> 1-acylglycerol-3P-11-eico [cytosol] + CoA [cytosol]. (No3), encoded by GPAT4.
- 0.0030259 prot_Q6NUI2 [extracellular] + pmet_HMR_0509 [cytosol] -> 1-acylglycerol-3P-11-eico [cytosol] + CoA [cytosol]. (No4), encoded by GPAT2.
- 9-eicosenoyl-CoA + sn-glycerol-3-phosphate -> pmet_HMR_0510 in the cytosol. (arm), encoded by GPAM or GPAT3 or GPAT4 or GPAT2.
- 0.0030259 prot_Q9HCL2 [extracellular] + pmet_HMR_0510 [cytosol] -> 1-acylglycerol-3P-9-eicose [cytosol] + CoA [cytosol]. (No1), encoded by GPAM.
- 0.0030259 prot_Q53EU6 [extracellular] + pmet_HMR_0510 [cytosol] -> 1-acylglycerol-3P-9-eicose [cytosol] + CoA [cytosol]. (No2), encoded by GPAT3.
- 0.0030259 prot_Q86UL3 [extracellular] + pmet_HMR_0510 [cytosol] -> 1-acylglycerol-3P-9-eicose [cytosol] + CoA [cytosol]. (No3), encoded by GPAT4.
- 0.0030259 prot_Q6NUI2 [extracellular] + pmet_HMR_0510 [cytosol] -> 1-acylglycerol-3P-9-eicose [cytosol] + CoA [cytosol]. (No4), encoded by GPAT2.
- (8Z,11Z)-eicosadienoyl-CoA + sn-glycerol-3-phosphate -> pmet_HMR_0511 in the cytosol. (arm), encoded by GPAM or GPAT3 or GPAT4 or GPAT2.
- 0.0030259 prot_Q9HCL2 [extracellular] + pmet_HMR_0511 [cytosol] -> 1-acylglycerol-3P-8,11-eico [cytosol] + CoA [cytosol]. (No1), encoded by GPAM.
- 0.0030259 prot_Q53EU6 [extracellular] + pmet_HMR_0511 [cytosol] -> 1-acylglycerol-3P-8,11-eico [cytosol] + CoA [cytosol]. (No2), encoded by GPAT3.
- 0.0030259 prot_Q86UL3 [extracellular] + pmet_HMR_0511 [cytosol] -> 1-acylglycerol-3P-8,11-eico [cytosol] + CoA [cytosol]. (No3), encoded by GPAT4.
- 0.0030259 prot_Q6NUI2 [extracellular] + pmet_HMR_0511 [cytosol] -> 1-acylglycerol-3P-8,11-eico [cytosol] + CoA [cytosol]. (No4), encoded by GPAT2.
- (5Z,8Z,11Z)-eicosatrienoyl-CoA + sn-glycerol-3-phosphate -> pmet_HMR_0512 in the cytosol. (arm), encoded by GPAM or GPAT3 or GPAT4 or GPAT2.
- 0.0030259 prot_Q9HCL2 [extracellular] + pmet_HMR_0512 [cytosol] -> 1-acylglycerol-3P-5,8,11-eico [cytosol] + CoA [cytosol]. (No1), encoded by GPAM.
- 0.0030259 prot_Q53EU6 [extracellular] + pmet_HMR_0512 [cytosol] -> 1-acylglycerol-3P-5,8,11-eico [cytosol] + CoA [cytosol]. (No2), encoded by GPAT3.
- 0.0030259 prot_Q86UL3 [extracellular] + pmet_HMR_0512 [cytosol] -> 1-acylglycerol-3P-5,8,11-eico [cytosol] + CoA [cytosol]. (No3), encoded by GPAT4.
- 0.0030259 prot_Q6NUI2 [extracellular] + pmet_HMR_0512 [cytosol] -> 1-acylglycerol-3P-5,8,11-eico [cytosol] + CoA [cytosol]. (No4), encoded by GPAT2.
- heneicosanoyl-CoA + sn-glycerol-3-phosphate -> pmet_HMR_0513 in the cytosol. (arm), encoded by GPAM or GPAT3 or GPAT4 or GPAT2.
- 0.0030259 prot_Q9HCL2 [extracellular] + pmet_HMR_0513 [cytosol] -> 1-acylglycerol-3P-heneico [cytosol] + CoA [cytosol]. (No1), encoded by GPAM.
- 0.0030259 prot_Q53EU6 [extracellular] + pmet_HMR_0513 [cytosol] -> 1-acylglycerol-3P-heneico [cytosol] + CoA [cytosol]. (No2), encoded by GPAT3.
- 0.0030259 prot_Q86UL3 [extracellular] + pmet_HMR_0513 [cytosol] -> 1-acylglycerol-3P-heneico [cytosol] + CoA [cytosol]. (No3), encoded by GPAT4.
- 0.0030259 prot_Q6NUI2 [extracellular] + pmet_HMR_0513 [cytosol] -> 1-acylglycerol-3P-heneico [cytosol] + CoA [cytosol]. (No4), encoded by GPAT2.
- docosanoyl-CoA + sn-glycerol-3-phosphate -> pmet_HMR_0514 in the cytosol. (arm), encoded by GPAM or GPAT3 or GPAT4 or GPAT2.
- 0.0030259 prot_Q9HCL2 [extracellular] + pmet_HMR_0514 [cytosol] -> 1-acylglycerol-3P-docosa [cytosol] + CoA [cytosol]. (No1), encoded by GPAM.
- 0.0030259 prot_Q53EU6 [extracellular] + pmet_HMR_0514 [cytosol] -> 1-acylglycerol-3P-docosa [cytosol] + CoA [cytosol]. (No2), encoded by GPAT3.
- 0.0030259 prot_Q86UL3 [extracellular] + pmet_HMR_0514 [cytosol] -> 1-acylglycerol-3P-docosa [cytosol] + CoA [cytosol]. (No3), encoded by GPAT4.
- 0.0030259 prot_Q6NUI2 [extracellular] + pmet_HMR_0514 [cytosol] -> 1-acylglycerol-3P-docosa [cytosol] + CoA [cytosol]. (No4), encoded by GPAT2.
- (13Z)-docosenoyl-CoA + sn-glycerol-3-phosphate -> pmet_HMR_0515 in the cytosol. (arm), encoded by GPAM or GPAT3 or GPAT4 or GPAT2.
- 0.0030259 prot_Q9HCL2 [extracellular] + pmet_HMR_0515 [cytosol] -> 1-acylglycerol-3P-13-docose [cytosol] + CoA [cytosol]. (No1), encoded by GPAM.
- 0.0030259 prot_Q53EU6 [extracellular] + pmet_HMR_0515 [cytosol] -> 1-acylglycerol-3P-13-docose [cytosol] + CoA [cytosol]. (No2), encoded by GPAT3.
- 0.0030259 prot_Q86UL3 [extracellular] + pmet_HMR_0515 [cytosol] -> 1-acylglycerol-3P-13-docose [cytosol] + CoA [cytosol]. (No3), encoded by GPAT4.
- 0.0030259 prot_Q6NUI2 [extracellular] + pmet_HMR_0515 [cytosol] -> 1-acylglycerol-3P-13-docose [cytosol] + CoA [cytosol]. (No4), encoded by GPAT2.
- (11Z)-docosenoyl-CoA + sn-glycerol-3-phosphate -> pmet_HMR_0516 in the cytosol. (arm), encoded by GPAM or GPAT3 or GPAT4 or GPAT2.
- 0.0030259 prot_Q9HCL2 [extracellular] + pmet_HMR_0516 [cytosol] -> 1-acylglycerol-3P-11-docose [cytosol] + CoA [cytosol]. (No1), encoded by GPAM.
- 0.0030259 prot_Q53EU6 [extracellular] + pmet_HMR_0516 [cytosol] -> 1-acylglycerol-3P-11-docose [cytosol] + CoA [cytosol]. (No2), encoded by GPAT3.
- 0.0030259 prot_Q86UL3 [extracellular] + pmet_HMR_0516 [cytosol] -> 1-acylglycerol-3P-11-docose [cytosol] + CoA [cytosol]. (No3), encoded by GPAT4.
- 0.0030259 prot_Q6NUI2 [extracellular] + pmet_HMR_0516 [cytosol] -> 1-acylglycerol-3P-11-docose [cytosol] + CoA [cytosol]. (No4), encoded by GPAT2.
- sn-glycerol-3-phosphate + tricosanoyl-CoA -> pmet_HMR_0517 in the cytosol. (arm), encoded by GPAM or GPAT3 or GPAT4 or GPAT2.
- 0.0030259 prot_Q9HCL2 [extracellular] + pmet_HMR_0517 [cytosol] -> 1-acylglycerol-3P-trico [cytosol] + CoA [cytosol]. (No1), encoded by GPAM.
- 0.0030259 prot_Q53EU6 [extracellular] + pmet_HMR_0517 [cytosol] -> 1-acylglycerol-3P-trico [cytosol] + CoA [cytosol]. (No2), encoded by GPAT3.
- 0.0030259 prot_Q86UL3 [extracellular] + pmet_HMR_0517 [cytosol] -> 1-acylglycerol-3P-trico [cytosol] + CoA [cytosol]. (No3), encoded by GPAT4.
- 0.0030259 prot_Q6NUI2 [extracellular] + pmet_HMR_0517 [cytosol] -> 1-acylglycerol-3P-trico [cytosol] + CoA [cytosol]. (No4), encoded by GPAT2.
- sn-glycerol-3-phosphate + tetracosanoyl-CoA -> pmet_HMR_0518 in the cytosol. (arm), encoded by GPAM or GPAT3 or GPAT4 or GPAT2.
- 0.0030259 prot_Q9HCL2 [extracellular] + pmet_HMR_0518 [cytosol] -> 1-acylglycerol-3P-tetraco [cytosol] + CoA [cytosol]. (No1), encoded by GPAM.
- 0.0030259 prot_Q53EU6 [extracellular] + pmet_HMR_0518 [cytosol] -> 1-acylglycerol-3P-tetraco [cytosol] + CoA [cytosol]. (No2), encoded by GPAT3.
- 0.0030259 prot_Q86UL3 [extracellular] + pmet_HMR_0518 [cytosol] -> 1-acylglycerol-3P-tetraco [cytosol] + CoA [cytosol]. (No3), encoded by GPAT4.
- 0.0030259 prot_Q6NUI2 [extracellular] + pmet_HMR_0518 [cytosol] -> 1-acylglycerol-3P-tetraco [cytosol] + CoA [cytosol]. (No4), encoded by GPAT2.
- (15Z)-tetracosenoyl-CoA + sn-glycerol-3-phosphate -> pmet_HMR_0519 in the cytosol. (arm), encoded by GPAM or GPAT3 or GPAT4 or GPAT2.
- 0.0030259 prot_Q9HCL2 [extracellular] + pmet_HMR_0519 [cytosol] -> 1-acylglycerol-3P-15-tetra [cytosol] + CoA [cytosol]. (No1), encoded by GPAM.
- 0.0030259 prot_Q53EU6 [extracellular] + pmet_HMR_0519 [cytosol] -> 1-acylglycerol-3P-15-tetra [cytosol] + CoA [cytosol]. (No2), encoded by GPAT3.
- 0.0030259 prot_Q86UL3 [extracellular] + pmet_HMR_0519 [cytosol] -> 1-acylglycerol-3P-15-tetra [cytosol] + CoA [cytosol]. (No3), encoded by GPAT4.
- 0.0030259 prot_Q6NUI2 [extracellular] + pmet_HMR_0519 [cytosol] -> 1-acylglycerol-3P-15-tetra [cytosol] + CoA [cytosol]. (No4), encoded by GPAT2.
- hexacosanoyl-CoA + sn-glycerol-3-phosphate -> pmet_HMR_0520 in the cytosol. (arm), encoded by GPAM or GPAT3 or GPAT4 or GPAT2.
- 0.0030259 prot_Q9HCL2 [extracellular] + pmet_HMR_0520 [cytosol] -> 1-acylglycerol-3P-hexacosa [cytosol] + CoA [cytosol]. (No1), encoded by GPAM.
- 0.0030259 prot_Q53EU6 [extracellular] + pmet_HMR_0520 [cytosol] -> 1-acylglycerol-3P-hexacosa [cytosol] + CoA [cytosol]. (No2), encoded by GPAT3.
- 0.0030259 prot_Q86UL3 [extracellular] + pmet_HMR_0520 [cytosol] -> 1-acylglycerol-3P-hexacosa [cytosol] + CoA [cytosol]. (No3), encoded by GPAT4.